A KEGG organism pathway
Organism: Bacillus thuringiensis serovar kurstaki HD73 (Prokaryotes > Bacteria > Bacilli > Bacillus)
Genes are placed on KEGG's reference pathway by orthology. The organism may not use every step.

## Reaction sequence 1 (genes listed for only part of it)
1. Formaldehyde => Glycerone. Reaction R01440. No gene is listed for this step.
2. Glycerone => Glycerone phosphate. ATP + Glycerone <=> ADP + Glycerone phosphate (R01011, EC 2.7.1.29). Catalysed by triose/dihydroxyacetone kinase / FAD-AMP lyase (cyclizing): HD73_1125.
3. Glycerone phosphate <=> D-Fructose 1,6-bisphosphate. D-Fructose 1,6-bisphosphate <=> Glycerone phosphate + D-Glyceraldehyde 3-phosphate (R01068, EC 4.1.2.13). Catalysed by fructose-bisphosphate aldolase, class II: HD73_5742.
4. D-Fructose 1,6-bisphosphate => D-Fructose 6-phosphate. D-Fructose 1,6-bisphosphate + H2O <=> D-Fructose 6-phosphate + Orthophosphate (R00762, EC 3.1.3.11). Catalysed by fructose-1,6-bisphosphatase II: HD73_5331, HD73_5740.

## Reaction sequence 2 (genes listed for only part of it)
1. 3-Phospho-D-glycerate => 3-Phosphonooxypyruvate. 3-Phospho-D-glycerate + NAD+ <=> 3-Phosphonooxypyruvate + NADH + H+ (R01513, EC 1.1.1.95). Catalysed by D-3-phosphoglycerate dehydrogenase / 2-oxoglutarate reductase: HD73_2761.
2. 3-Phosphonooxypyruvate => O-Phospho-L-serine. O-Phospho-L-serine + 2-Oxoglutarate <=> 3-Phosphonooxypyruvate + L-Glutamate (R04173, EC 2.6.1.52). Catalysed by phosphoserine aminotransferase: HD73_2760.
3. O-Phospho-L-serine => L-Serine. Reaction R00582. No gene is listed for this step.

## Further reactions
* Glycine => L-Serine. 5,10-Methylenetetrahydrofolate + Glycine + H2O <=> Tetrahydrofolate + L-Serine (R00945, EC 2.1.2.1). Catalysed by glycine hydroxymethyltransferase: HD73_5723.
* 2-Phospho-D-glycerate <=> Phosphoenolpyruvate. 2-Phospho-D-glycerate <=> Phosphoenolpyruvate + H2O (R00658, EC 4.2.1.11). Catalysed by enolase 1/2/3: HD73_5467.
* Oxaloacetate => (S)-Malate. (S)-Malate + NAD+ <=> Oxaloacetate + NADH + H+ (R00342, EC 1.1.1.37). Catalysed by malate dehydrogenase: HD73_4887.
* Acetate <=> Acetyl phosphate. ATP + Acetate <=> ADP + Acetyl phosphate (R00315, EC 2.7.2.1). Catalysed by acetate kinase: HD73_4935.
* Acetyl phosphate <=> Acetyl-CoA. Acetyl-CoA + Orthophosphate <=> CoA + Acetyl phosphate (R00230, EC 2.3.1.8). Catalysed by phosphate acetyltransferase: HD73_5800.
* Acetate <=> Acetyl-CoA. ATP + Acetate + CoA <=> AMP + Diphosphate + Acetyl-CoA (R00235, EC 6.2.1.1). Catalysed by acetyl-CoA synthetase: HD73_3470, HD73_4943, HD73_4965.
* (2R)-3-Sulfolactate => 3-Sulfopyruvate. (2R)-3-Sulfolactate + NAD+ <=> 3-Sulfopyruvate + NADH + H+ (R07136, EC 1.1.1.37). Catalysed by malate dehydrogenase: HD73_4887.
* D-Fructose 6-phosphate => D-Fructose 1,6-bisphosphate. ATP + D-Fructose 6-phosphate <=> ADP + D-Fructose 1,6-bisphosphate (R00756, EC 2.7.1.11). Catalysed by 6-phosphofructokinase 1: HD73_4894.
* L-Serine => 5,10-Methylenetetrahydromethanopterin. L-Serine + 5,6,7,8-Tetrahydromethanopterin <=> 5,10-Methylenetetrahydromethanopterin + Glycine + H2O (R09099, EC 2.1.2.1). Catalysed by glycine hydroxymethyltransferase: HD73_5723.
* 2-Phospho-D-glycerate <=> 3-Phospho-D-glycerate (R01518, EC 5.4.2.11, 5.4.2.12). Catalysed by 2,3-bisphosphoglycerate-dependent phosphoglycerate mutase: HD73_1930, HD73_2242, HD73_4029, HD73_2700, HD73_5341; 2,3-bisphosphoglycerate-independent phosphoglycerate mutase: HD73_5468.
* Formate => CO2. Formate + NAD+ <=> H+ + CO2 + NADH (R00519, EC 1.17.1.9). Catalysed by formate dehydrogenase major subunit: HD73_3845, HD73_0662.
* S-(Hydroxymethyl)glutathione => S-Formylglutathione. S-(Hydroxymethyl)glutathione + NAD+ <=> S-Formylglutathione + NADH + H+ (R06983, EC 1.1.1.284). Catalysed by S-(hydroxymethyl)glutathione dehydrogenase / alcohol dehydrogenase: HD73_2858.

The pathway described above: Methane metabolism - Bacillus thuringiensis serovar kurstaki HD73
KEGG pathway btt00680
Class: Metabolism > Energy metabolism
